Nucleotide excision repair - Rhizobium sp. Pop5
KEGG pathway rhip03420
Organism: Rhizobium sp. Pop5 (Prokaryotes > Bacteria > Alphaproteobacteria > Rhizobium)
Projected from a reference pathway through KEGG orthologs, so not all of it need apply to this organism.
Only part of this genome's gene assignments is listed here.
Class: Genetic Information Processing > Replication and repair

## Genes
  ligA (NE852_14885): DNA ligase (NAD+) [K01972; EC 6.5.1.2]
  polA (NE852_22485): DNA polymerase I [K02335; EC 2.7.7.7]
  uvrB (NE852_12660): excinuclease ABC subunit B [K03702]
